Reactions with no subsystem in Bacillus subtilis subsp. subtilis str. 168 (part 1 of 6)
Subsystem of Bacillus subtilis subsp. subtilis str. 168 SEED model (ModelSEED/ProjectNotebooks), a genome-scale metabolic model of Bacillus subtilis subsp. subtilis str. 168. It holds 889 reactions and 615 genes.

1. PIt8 (rxn05313), EC 2.A.58.-.-
   Phosphate [extracellular] + 3 Na+ [extracellular] <=> Phosphate [cytosol] + 3 Na+ [cytosol]
   Genes: peg.2545

2. glucarate transport in via proton symport (rxn05572), EC 2.A.3.1.-
   H+ [extracellular] + D-Glucarate [extracellular] <=> H+ [cytosol] + D-Glucarate [cytosol]
   Genes: peg.249

3. D-glucarate hydro-lyase (rxn07845), EC 4.2.1.40
   D-Glucarate => H2O + 2-Dehydro-3-deoxy-D-glucarate  (cytosol)
   Genes: peg.250

4. Lysophospholipase L2 (2-acylglycerophosphoglycerol, n-C18:1) (rxn08851), EC 3.1.1.5
   H2O + 2-Acyl-sn-glycero-3-phosphoglycerol octadec-11-enoyl <=> H+ + Glycerophosphoglycerol + octadecenoate  (cytosol)
   Genes: peg.3054

5. Lysophospholipase L2 (2-acylglycerophosphoglycerol, n-C18:0) (rxn10373), EC 3.1.1.5
   H2O + 2-Acyl-sn-glycero-3-phosphoglycerol octadecanoyl <=> H+ + Glycerophosphoglycerol + ocdca_C18H35O2  (cytosol)
   Genes: peg.3054

6. Lysophospholipase L1 (2-acylglycerophosphoglycerol, n-C12:0) (periplasm) (rxn08810), EC 3.1.1.5
   H2O + 1-Acyl-sn-glycero-3-phosphoglycerol dodecanoyl <=> H+ + ddca + Glycerophosphoglycerol  (cytosol)
   Genes: peg.3054

7. Lysophospholipase L1 (2-acylglycerophosphoethanolamine, n-C12:0) (periplasm) (rxn08803), EC 3.1.1.5
   H2O + 1-Acyl-sn-glycero-3-phosphoethanolamine dodecanoyl <=> H+ + Glycerophosphoethanolamine + ddca  (cytosol)
   Genes: peg.3054

8. Lysophospholipase L2 (2-acylglycerophosphoethanolamine, n-C16:1) (rxn08842), EC 3.1.1.5
   H2O + 2-Acyl-sn-glycero-3-phosphoethanolamine hexadec-9-enoyl <=> H+ + Glycerophosphoethanolamine + hexadecenoate  (cytosol)
   Genes: peg.3054

9. Lysophospholipase L1 (2-acylglycerophosphoethanolamine, n-C16:1) (periplasm) (rxn08807), EC 3.1.1.5
   H2O + 1-Acyl-sn-glycero-3-phosphoethanolamine hexadec-9-enoyl <=> H+ + Glycerophosphoethanolamine + hexadecenoate  (cytosol)
   Genes: peg.3054

10. Lysophospholipase L1 (2-acylglycerophosphoethanolamine, n-C18:1) (periplasm) (rxn08809), EC 3.1.1.5
   H2O + L-2-Lysophosphatidylethanolamine <=> H+ + Glycerophosphoethanolamine + octadecenoate  (cytosol)
   Genes: peg.3054

11. Lysophospholipase L2 (2-acylglycerophosphoethanolamine, n-C18:1) (rxn08844), EC 3.1.1.5
   H2O + 2-Acyl-sn-glycero-3-phosphoethanolamine octadec-11-enoyl <=> H+ + Glycerophosphoethanolamine + octadecenoate  (cytosol)
   Genes: peg.3054

12. Lysophospholipase L1 (2-acylglycerophosphoethanolamine, n-C14:1) (periplasm) (rxn08805), EC 3.1.1.5
   H2O + 1-Acyl-sn-glycero-3-phosphoethanolamine tetradec-7-enoyl <=> H+ + Glycerophosphoethanolamine + tetradecenoate  (cytosol)
   Genes: peg.3054

13. Lysophospholipase L2 (2-acylglycerophosphoethanolamine, n-C14:1) (rxn08840), EC 3.1.1.5
   H2O + 2-Acyl-sn-glycero-3-phosphoethanolamine tetradec-7-enoyl <=> H+ + Glycerophosphoethanolamine + tetradecenoate  (cytosol)
   Genes: peg.3054

14. Lysophospholipase L2 (2-acylglycerophosphoethanolamine, n-C18:0) (rxn10372), EC 3.1.1.5
   H2O + 2-Acyl-sn-glycero-3-phosphoethanolamine (n-C18:0) <=> H+ + Glycerophosphoethanolamine + ocdca_C18H35O2  (cytosol)
   Genes: peg.3054

15. Lysophospholipase L1 (2-acylglycerophosphoethanolamine, n-C16:0) (periplasm) (rxn08806), EC 3.1.1.5
   H2O + 1-Acyl-sn-glycero-3-phosphoethanolamine hexadecanoyl <=> H+ + Palmitate + Glycerophosphoethanolamine  (cytosol)
   Genes: peg.3054

16. Lysophospholipase L1 (2-acylglycerophosphoglycerol, n-C16:0) (periplasm) (rxn08813), EC 3.1.1.5
   H2O + 1-Acyl-sn-glycero-3-phosphoglycerol hexadecanoyl <=> H+ + Palmitate + Glycerophosphoglycerol  (cytosol)
   Genes: peg.3054

17. Lysophospholipase L2 (2-acylglycerophosphotidate, n-C16:0) (rxn08820), EC 3.1.1.5
   H2O + 2-hexadecanoyl-sn-glycerol 3-phosphate <=> H+ + Glycerol-3-phosphate + Palmitate  (cytosol)
   Genes: peg.3054

18. Lysophospholipase L1 (2-acylglycerophosphotidate, n-C16:1) (periplasm) (rxn08800), EC 3.1.1.5
   H2O + 1-hexadec-9-enoyl-sn-glycerol 3-phosphate <=> H+ + Glycerol-3-phosphate + hexadecenoate  (cytosol)
   Genes: peg.3054

19. Lysophospholipase L2 (2-acylglycerophosphotidate, n-C18:1) (rxn08823), EC 3.1.1.5
   H2O + 2-octadec-11-enoyl-sn-glycerol 3-phosphate <=> H+ + Glycerol-3-phosphate + octadecenoate  (cytosol)
   Genes: peg.3054

20. Phosphatidylglycerol synthase (n-C18:0) (rxn09113), EC 2.7.8.5
   Glycerol-3-phosphate + CDP-1,2-dioctadecanoylglycerol <=> CMP + Phosphatidylglycerophosphate dioctadecanoyl  (cytosol)
   Genes: peg.1695

21. Lysophospholipase L1 (2-acylglycerophosphotidate, n-C18:0) (periplasm) (rxn10368), EC 3.1.1.5
   H2O + 1-octadecanoyl-sn-glycerol 3-phosphate <=> H+ + Glycerol-3-phosphate + ocdca_C18H35O2  (cytosol)
   Genes: peg.3054

22. glycerol-3-phosphate acyltransferase (C14:0) (rxn08547), EC 2.3.1.15
   Glycerol-3-phosphate + Myristoyl-ACP => ACP + 1-tetradecanoyl-sn-glycerol 3-phosphate  (cytosol)
   Genes: peg.1591 and peg.1810

23. 2-methylpropionyl-CoA:[acyl-carrier-protein] transferase (rxn05408), EC 2.3.1.0
   Isobutyryl-CoA + ACP <=> CoA + isobutyryl-ACP  (cytosol)
   Genes: (peg.1592) or (peg.1714)

24. 2-methylpropionyl-ACP:malonyl-[acyl-carrier-protein] C-acyltransferase (decarboxylating) (rxn05409), EC 2.3.1.0
   H+ + Malonyl-acyl-carrierprotein- + isobutyryl-ACP => CO2 + ACP + 4-methyl-3-oxo-pentanoyl-ACP  (cytosol)
   Genes: peg.1134 and peg.1135

25. 3-methylbutanoyl-CoA:[acyl-carrier-protein] transferase (rxn05383), EC 2.3.1.0
   Isovaleryl-CoA + ACP <=> CoA + isovaleryl-ACP  (cytosol)
   Genes: (peg.1592) or (peg.1714)

26. 3-methylbutanoyl-ACP:malonyl-[acyl-carrier-protein] C-acyltransferase (decarboxylating) (rxn05384), EC 2.3.1.0
   H+ + Malonyl-acyl-carrierprotein- + isovaleryl-ACP => CO2 + ACP + 5-methyl-3-oxo-hexanoyl-ACP  (cytosol)
   Genes: peg.1134 and peg.1135

27. 14-methyl-pentadecanoyl-ACP:[acyl-carrier-protein] transferase (rxn05456), EC 2.3.1.0
   CoA + 14-methyl-pentadecanoyl-ACP <=> fa6coa + ACP  (cytosol)
   Genes: (peg.1592) or (peg.1714)

28. isohexadecanoyl-1-acylglycerol-3-phosphate O-acyltransferase (rxn10219), EC 2.3.1.51
   fa6coa + 1-isohexadecanoyl-sn-glycerol 3-phosphate => CoA + 1,2-diisohexadecanoyl-sn-glycerol 3-phosphate  (cytosol)
   Genes: peg.954

29. isohexadecanoyl-phosphatidate cytidylyltransferase (rxn10225), EC 2.7.7.41
   CTP + 1,2-diisohexadecanoyl-sn-glycerol 3-phosphate <=> PPi + CDP-1,2-diisohexadecanoylglycerol  (cytosol)
   Genes: peg.1657

30. isohexadecanoyl-CDPdiacylglycerol:sn-glycerol-3-phosphate 3-phosphatidyltransferase (rxn10264), EC 2.7.8.5
   Glycerol-3-phosphate + CDP-1,2-diisohexadecanoylglycerol <=> CMP + Diisohexadecanoylphosphatidylglycerophosphate  (cytosol)
   Genes: peg.1695

31. isohexadecanoyl-CDPdiacylglycerol-serine O-phosphatidyltransferase (rxn10231), EC 2.7.8.8
   L-Serine + CDP-1,2-diisohexadecanoylglycerol => CMP + H+ + Diisohexadecanoylphosphatidylserine  (cytosol)
   Genes: peg.228

32. isohexadecanoyl-phosphatidylserine decarboxylase (rxn10237), EC 4.1.1.65
   2 H+ + Diisohexadecanoylphosphatidylserine <=> CO2 + Diisohexadecanoylphosphatidylethanolamine  (cytosol)
   Genes: peg.230

33. isohexadecanoyl-Diacylglycerol kinase (rxn10258), EC 2.7.1.107
   ATP + 1,2-Diisohexadecanoyl-sn-glycerol <=> ADP + 1,2-diisohexadecanoyl-sn-glycerol 3-phosphate  (cytosol)
   Genes: peg.2534

34. isohexadecanoyl-glycerol-3-phosphate O-acyltransferase (rxn10210), EC 2.3.1.15
   Glycerol-3-phosphate + fa6coa => CoA + 1-isohexadecanoyl-sn-glycerol 3-phosphate  (cytosol)
   Genes: peg.1591 and peg.1810

35. 12-methyl-tridecanoyl-ACP:[acyl-carrier-protein] transferase (rxn05455), EC 2.3.1.0
   CoA + 12-methyl-tridecanoyl-ACP <=> fa1coa + ACP  (cytosol)
   Genes: (peg.1592) or (peg.1714)

36. isotetradecanoyl-glycerol-3-phosphate O-acyltransferase (rxn10207), EC 2.3.1.15
   Glycerol-3-phosphate + fa1coa => CoA + 1-isotetradecanoyl-sn-glycerol 3-phosphate  (cytosol)
   Genes: peg.1591 and peg.1810

37. isotetradecanoyl-1-acylglycerol-3-phosphate O-acyltransferase (rxn10216), EC 2.3.1.51
   fa1coa + 1-isotetradecanoyl-sn-glycerol 3-phosphate => CoA + 1,2-diisotetradecanoyl-sn-glycerol 3-phosphate  (cytosol)
   Genes: peg.954

38. isotetradecanoyl-Diacylglycerol kinase (rxn10255), EC 2.7.1.107
   ATP + 1,2-Diisotetradecanoyl-sn-glycerol <=> ADP + 1,2-diisotetradecanoyl-sn-glycerol 3-phosphate  (cytosol)
   Genes: peg.2534

39. isotetradecanoyl-phosphatidate cytidylyltransferase (rxn10222), EC 2.7.7.41
   CTP + 1,2-diisotetradecanoyl-sn-glycerol 3-phosphate <=> PPi + CDP-1,2-diisotetradecanoylglycerol  (cytosol)
   Genes: peg.1657

40. isotetradecanoyl-CDPdiacylglycerol:sn-glycerol-3-phosphate 3-phosphatidyltransferase (rxn10261), EC 2.7.8.5
   Glycerol-3-phosphate + CDP-1,2-diisotetradecanoylglycerol <=> CMP + Diisotetradecanoylphosphatidylglycerophosphate  (cytosol)
   Genes: peg.1695

41. isotetradecanoyl-CDPdiacylglycerol-serine O-phosphatidyltransferase (rxn10228), EC 2.7.8.8
   L-Serine + CDP-1,2-diisotetradecanoylglycerol => CMP + H+ + Diisotetradecanoylphosphatidylserine  (cytosol)
   Genes: peg.228

42. isotetradecanoyl-phosphatidylserine decarboxylase (rxn10234), EC 4.1.1.65
   2 H+ + Diisotetradecanoylphosphatidylserine <=> CO2 + Diisotetradecanoylphosphatidylethanolamine  (cytosol)
   Genes: peg.230

43. hexadecanoyl-ACP:[acyl-carrier-protein] transferase (rxn05458), EC 2.3.1.2
   CoA + hexadecanoyl-acp <=> Palmitoyl-CoA + ACP  (cytosol)
   Genes: (peg.1592) or (peg.1714)

44. palmitoyl-glycerol-3-phosphate O-acyltransferase (rxn10202), EC 2.3.1.15
   Glycerol-3-phosphate + Palmitoyl-CoA => CoA + 1-hexadecanoyl-sn-glycerol 3-phosphate  (cytosol)
   Genes: peg.1591 and peg.1810

45. Lysophospholipase L1 (2-acylglycerophosphotidate, n-C16:0) (periplasm) (rxn08799), EC 3.1.1.5
   H2O + 1-hexadecanoyl-sn-glycerol 3-phosphate <=> H+ + Glycerol-3-phosphate + Palmitate  (cytosol)
   Genes: peg.3054

46. Lysophospholipase L2 (2-acylglycerophosphotidate, n-C14:0) (rxn08818), EC 3.1.1.5
   H2O + 2-tetradecanoyl-sn-glycerol 3-phosphate <=> H+ + Glycerol-3-phosphate + Myristic acid  (cytosol)
   Genes: peg.3054

47. isoheptadecanoyl-CDPdiacylglycerol:sn-glycerol-3-phosphate 3-phosphatidyltransferase (rxn10259), EC 2.7.8.5
   Glycerol-3-phosphate + CDP-1,2-diisoheptadecanoylglycerol <=> CMP + Diisoheptadecanoylphosphatidylglycerophosphate  (cytosol)
   Genes: peg.1695

48. isoheptadecanoyl-Phosphatidylglycerophosphate phosphohydrolase (rxn10265), EC 3.1.3.27
   H2O + Diisoheptadecanoylphosphatidylglycerophosphate => Phosphate + H+ + Diisoheptadecanoylphosphatidylglycerol  (cytosol)
   Genes: INITIAL GAP FILLING

49. isoheptadecanoyl-cardiolipin synthase (rxn10337)
   2 Diisoheptadecanoylphosphatidylglycerol <=> Glycerol + Isoheptadecanoylcardiolipin (B. subtilis)  (cytosol)
   Genes: (peg.3666) or (peg.3731)

50. isohexadecanoyl-cardiolipin synthase (rxn10342)
   2 Diisohexadecanoylphosphatidylglycerol <=> Glycerol + Isohexadecanoylcardiolipin (B. subtilis)  (cytosol)
   Genes: (peg.3666) or (peg.3731)

51. isopentadecanoyl-cardiolipin synthase (rxn10340)
   2 Diisopentadecanoylphosphatidylglycerol <=> Glycerol + Isopentadecanoylcardiolipin (B. subtilis)  (cytosol)
   Genes: (peg.3666) or (peg.3731)

52. isotetradecanoyl-cardiolipin synthase (rxn10339)
   2 Diisotetradecanoylphosphatidylglycerol <=> Glycerol + Isotetradecanoylcardiolipin (B. subtilis)  (cytosol)
   Genes: (peg.3666) or (peg.3731)

53. palmitoyl-cardiolipin synthase (rxn10334)
   2 Phosphatidylglycerol dihexadecanoyl <=> Glycerol + Palmitoylcardiolipin (B. subtilis)  (cytosol)
   Genes: (peg.3666) or (peg.3731)

54. Glycerophosphodiester phosphodiesterase (Glycerophosphoglycerol) (rxn08669), EC 3.1.4.46
   H2O + Glycerophosphoglycerol <=> Glycerol-3-phosphate + Glycerol  (cytosol)
   Genes: (peg.214) or (peg.962)

55. isopentadecanoyl-glycerol-3-phosphate O-acyltransferase (rxn10208), EC 2.3.1.15
   Glycerol-3-phosphate + fa3coa => CoA + 1-isopentadecanoyl-sn-glycerol 3-phosphate  (cytosol)
   Genes: peg.1591 and peg.1810

56. isopentadecanoyl-1-acylglycerol-3-phosphate O-acyltransferase (rxn10217), EC 2.3.1.51
   fa3coa + 1-isopentadecanoyl-sn-glycerol 3-phosphate => CoA + 1,2-diisopentadecanoyl-sn-glycerol 3-phosphate  (cytosol)
   Genes: peg.954

57. isopentadecanoyl-phosphatidate cytidylyltransferase (rxn10223), EC 2.7.7.41
   CTP + 1,2-diisopentadecanoyl-sn-glycerol 3-phosphate <=> PPi + CDP-1,2-diisopentadecanoylglycerol  (cytosol)
   Genes: peg.1657

58. isopentadecanoyl-CDPdiacylglycerol:sn-glycerol-3-phosphate 3-phosphatidyltransferase (rxn10262), EC 2.7.8.5
   Glycerol-3-phosphate + CDP-1,2-diisopentadecanoylglycerol <=> CMP + Diisopentadecanoylphosphatidylglycerophosphate  (cytosol)
   Genes: peg.1695

59. isopentadecanoyl-CDPdiacylglycerol-serine O-phosphatidyltransferase (rxn10229), EC 2.7.8.8
   L-Serine + CDP-1,2-diisopentadecanoylglycerol => CMP + H+ + Diisopentadecanoylphosphatidylserine  (cytosol)
   Genes: peg.228

60. isopentadecanoyl-phosphatidylserine decarboxylase (rxn10235), EC 4.1.1.65
   2 H+ + Diisopentadecanoylphosphatidylserine <=> CO2 + Diisopentadecanoylphosphatidylethanolamine  (cytosol)
   Genes: peg.230

61. isopentadecanoyl-Diacylglycerol kinase (rxn10256), EC 2.7.1.107
   ATP + 1,2-Diisopentadecanoyl-sn-glycerol <=> ADP + 1,2-diisopentadecanoyl-sn-glycerol 3-phosphate  (cytosol)
   Genes: peg.2534

62. glycerol-3-phosphate dehydrogenase (ubiquinone-8) (rxn08556), EC 1.1.99.5
   Glycerol-3-phosphate + Ubiquinone-8 => Glycerone-phosphate + Ubiquinol-8  (cytosol)
   Genes: peg.930

63. D-Fructose 1-phosphate D-glyceraldehyde-3-phosphate-lyase (rxn01870), EC 4.1.2.13
   D-fructose-1-phosphate <=> Glycerone-phosphate + D-Glyceraldehyde  (cytosol)
   Genes: peg.3719

64. Glycerone phosphate phosphohydrolase (alkaline optimum) (rxn00743), EC 3.1.3.1
   H2O + Glycerone-phosphate => Phosphate + H+ + Glycerone  (cytosol)
   Genes: (peg.574) or (peg.941)

65. Glycerone transport via proton symport (rxn12553)
   H+ [extracellular] + Glycerone [extracellular] <=> H+ [cytosol] + Glycerone [cytosol]
   Genes: BIOLOG GAP FILLING

66. Phosphatidylglycerol synthase (n-C12:0) (rxn09108), EC 2.7.8.5
   Glycerol-3-phosphate + CDP-1,2-didodecanoylglycerol <=> CMP + Phosphatidylglycerophosphate didodecanoyl  (cytosol)
   Genes: peg.1695

67. anteisoheptadecanoyl-glycerol-3-phosphate O-acyltransferase (rxn10206), EC 2.3.1.15
   Glycerol-3-phosphate + fa12coa => CoA + 1-anteisoheptadecanoyl-sn-glycerol 3-phosphate  (cytosol)
   Genes: peg.1591 and peg.1810

68. anteisoheptadecanoyl-1-acylglycerol-3-phosphate O-acyltransferase (rxn10215), EC 2.3.1.51
   fa12coa + 1-anteisoheptadecanoyl-sn-glycerol 3-phosphate => CoA + 1,2-dianteisoheptadecanoyl-sn-glycerol 3-phosphate  (cytosol)
   Genes: peg.954

69. anteisoheptadecanoyl-phosphatidate cytidylyltransferase (rxn10221), EC 2.7.7.41
   CTP + 1,2-dianteisoheptadecanoyl-sn-glycerol 3-phosphate <=> PPi + CDP-1,2-dianteisoheptadecanoylglycerol  (cytosol)
   Genes: peg.1657

70. anteisoheptadecanoyl-CDPdiacylglycerol-serine O-phosphatidyltransferase (rxn10227), EC 2.7.8.8
   L-Serine + CDP-1,2-dianteisoheptadecanoylglycerol => CMP + H+ + Dianteisoheptadecanoylphosphatidylserine  (cytosol)
   Genes: peg.228

71. anteisoheptadecanoyl-phosphatidylserine decarboxylase (rxn10233), EC 4.1.1.65
   2 H+ + Dianteisoheptadecanoylphosphatidylserine <=> CO2 + Dianteisoheptadecanoylphosphatidylethanolamine  (cytosol)
   Genes: peg.230

72. Biomass (bio00017)
   40 H2O + 40 ATP + 3.5966e-06 NAD + 3.21316e-06 NADP + 3.11643e-06 CoA + 1.35281e-05 PPi + 3.04081e-06 FAD + 9.67867e-06 Pyridoxal phosphate + 5.9673e-06 S-Adenosyl-L-methionine + 6.88137e-06 AMP + 3.87777e-06 Heme + 4.329e-05 Mn2+ + 5.39898e-06 GDP + 3.663e-05 Zn2+ + 4.57875e-06 GTP + 7.78089e-06 GSH + 7.39426e-06 CMP + 2.48016e-05 Sulfate + 4.96032e-06 CTP + 5.62873e-06 TPP + 3.77929e-05 Cu2+ + 5.95238e-05 Ca2+ + 5.37461e-06 Tetrahydrofolate + 5.93754e-06 CDP + 6.80272e-05 Cl- + 2.6455e-05 Putrescine + 6.57722e-06 GMP + 4.03551e-05 Co2+ + 5.0551e-06 10-Formyltetrahydrofolate + 6.10501e-05 K+ + 6.33232e-06 Riboflavin + 9.92063e-05 Mg + 1.60875e-05 Spermidine + 5.20996e-06 5-Methyltetrahydrofolate + 2.62219e-06 Siroheme + 1.42401e-05 Bactoprenyl diphosphate + 4.2517e-05 Fe2+ + 4.2517e-05 fe3 + 9.86497e-07 tcam + 0.025 DNA + 0.05 mRNA + 0.5 Protein + 6.66933e-06 ACP + 3.39167e-06 2-Demethylmenaquinone 8 + 3.32535e-06 Menaquinone 8 + 1.67336e-05 phosphatidylethanolamine dioctadecanoyl + 6.6387e-06 Peptidoglycan polymer (n subunits) + 1.57353e-06 glycerol teichoic acid (n=45), linked, unsubstituted + 1.13852e-06 glycerol teichoic acid (n=45), linked, D-ala substituted + 8.40653e-07 glycerol teichoic acid (n=45), linked, glucose substituted + 1.73853e-05 Diisoheptadecanoylphosphatidylethanolamine + 1.73853e-05 Dianteisoheptadecanoylphosphatidylethanolamine + 2.84803e-06 Stearoyllipoteichoic acid (n=24), linked, unsubstituted + 2.8654e-06 Isoheptadecanoyllipoteichoic acid (n=24), linked, unsubstituted + 2.8654e-06 Anteisoheptadecanoyllipoteichoic acid (n=24), linked, unsubstituted + 1.54653e-06 Stearoyllipoteichoic acid (n=24), linked, glucose substituted + 1.55164e-06 Isoheptadecanoyllipoteichoic acid (n=24), linked, glucose substituted + 1.55164e-06 Anteisoheptadecanoyllipoteichoic acid (n=24), linked, glucose substituted + 1.38621e-06 Stearoyllipoteichoic acid (n=24), linked, N-acetyl-D-glucosamine + 1.39031e-06 Isoheptadecanoyllipoteichoic acid (n=24), linked, N-acetyl-D-glucosamine + 1.39031e-06 Anteisoheptadecanoyllipoteichoic acid (n=24), linked, N-acetyl-D-glucosamine + 2.08063e-06 Stearoyllipoteichoic acid (n=24), linked, D-alanine substituted + 2.08988e-06 Isoheptadecanoyllipoteichoic acid (n=24), linked, D-alanine substituted + 2.08988e-06 Anteisoheptadecanoyllipoteichoic acid (n=24), linked, D-alanine substituted + 8.54993e-06 Stearoylcardiolipin (B. subtilis) + 8.89047e-06 Isoheptadecanoylcardiolipin (B. subtilis) + 8.89047e-06 Anteisoheptadecanoylcardiolipin (B. subtilis) => 40 ADP + 40 Phosphate + 40 H+ + Biomass + 6.66933e-06 apo-ACP + 1.01914e-05 Peptidoglycan polymer (n-1 subunits)  (cytosol)
   Genes: BOF

73. [Acyl-carrier-protein] 4'-pantetheine-phosphohydrolase (rxn06022), EC 3.1.4.14
   H2O + ACP <=> Phosphopantetheine + apo-ACP  (cytosol)
   Genes: GAP FILLING

74. Teichoic acid (glucose substituted) export (rxn10195), EC 3.6.3.40
   Prenol-45n teichoic acid-glucose substituted + Peptidoglycan polymer (n-1 subunits) <=> Undecaprenylphosphate + glycerol teichoic acid (n=45), linked, glucose substituted  (cytosol)
   Genes: peg.3577 and peg.3578

75. UDPMurAc(oyl-L-Ala-D-gamma-Glu-L-Lys-D-Ala-D-Ala):undecaprenyl- (rxn03904), EC 2.7.8.13
   Undecaprenylphosphate + UDP-N-acetylmuramoyl-L-alanyl-D-glutamyl-6-carboxy-L-lysyl-D-alanyl- D-alanine <=> UMP + Undecaprenyl-diphospho-N-acetylmuramoyl-L-alanyl-D-glutamyl-meso-2-6-diaminopimeloyl-D-alanyl-D-alanine  (cytosol)
   Genes: peg.1521

76. dCTP:uridine 5'-phosphotransferase (rxn01674), EC 2.7.1.48
   Uridine + dCTP <=> UMP + dCDP  (cytosol)
   Genes: peg.2736

77. dGTP:uridine 5'-phosphotransferase (rxn01370), EC 2.7.1.48
   dGTP + Uridine <=> UMP + dGDP  (cytosol)
   Genes: peg.2736

78. ITP:uridine 5'-phosphotransferase (rxn00715), EC 2.7.1.48
   ITP + Uridine <=> IDP + UMP  (cytosol)
   Genes: peg.2736

79. ITP:cytidine 5'-phosphotransferase (rxn00707), EC 2.7.1.48
   ITP + Cytidine <=> CMP + IDP  (cytosol)
   Genes: peg.2293

80. TECA4S (rxn10197)
   H2O + 30 UDP-glucose + 30 UDP-N-acetyl-D-galactosamine <=> 30 UDP + 30 UMP + tcam  (cytosol)
   Genes: peg.3574 and peg.3575

81. UTP:uridine 5'-phosphotransferase (rxn00712), EC 2.7.1.48
   UTP + Uridine <=> UDP + UMP  (cytosol)
   Genes: peg.2736

82. dUTP:uridine 5'-phosphotransferase (rxn01679), EC 2.7.1.48
   Uridine + dUTP <=> UMP + dUDP  (cytosol)
   Genes: peg.2736

83. dATP:uridine 5'-phosphotransferase (rxn01129), EC 2.7.1.48
   dATP + Uridine <=> UMP + dADP  (cytosol)
   Genes: peg.2736

84. ATP:nucleoside-phosphate phosphotransferase (rxn00119), EC 2.7.4.4
   ATP + UMP <=> ADP + UDP  (cytosol)
   Genes: peg.1654

85. teichuronic acid (n=45), unlinked, GalNAc-GlcA repeated (rxn09996)
   45 UDPglucuronate + 45 UDP-N-acetyl-D-galactosamine <=> 45 UDP + 45 H+ + 45 UMP + teichuronic acid (GlcA + GalNac, 45 repeating unit)  (cytosol)
   Genes: peg.3560 and peg.3561 and peg.3562 and peg.3563 and peg.3565 and peg.3566

86. UDPMurAc(oyl-L-Ala-D-gamma-Glu-L-Lys-D-Ala-D-Ala):undecaprenyl- (rxn03903), EC 2.7.8.13
   Undecaprenylphosphate + UDPMurAc(oyl-L-Ala-D-gamma-Glu-L-Lys-D-Ala-D-Ala) <=> UMP + MurAc(oyl-L-Ala-D-gamma-Glu-L-Lys-D-Ala-D-Ala)-diphospho- undecaprenol  (cytosol)
   Genes: peg.1521

87. dTTP:uridine 5'-phosphotransferase (rxn01516), EC 2.7.1.48
   Uridine + TTP <=> UMP + dTDP  (cytosol)
   Genes: peg.2736

88. ATP:uridine 5'-phosphotransferase (rxn00709), EC 2.7.1.48
   ATP + Uridine <=> ADP + UMP  (cytosol)
   Genes: peg.2736

89. UDP-N-acetylglucosamine:undecaprenylphosphate N-acetylglucosamine -1-phosphate transferase (rxn08040), EC 2.7.8.33
   UDP-N-acetylglucosamine + Undecaprenylphosphate <=> UMP + Undecaprenyl diphospho N-acetyl-glucosamine  (cytosol)
   Genes: peg.3559

90. GTP:uridine 5'-phosphotransferase (rxn00713), EC 2.7.1.48
   GTP + Uridine <=> GDP + UMP  (cytosol)
   Genes: peg.2736

91. UMP transport in via proton symport (rxn05665)
   H+ [extracellular] + UMP [extracellular] <=> H+ [cytosol] + UMP [cytosol]
   Genes: BIOLOG GAP FILLING

92. UDP-N-acetyl-D-mannosamine:N-acetyl-beta-D- (rxn03852), EC 2.4.1.187
   UDP-N-acetyl-D-mannosamine + Undecaprenyl diphospho N-acetyl-glucosamine <=> UDP + N-Acetyl-beta-D-mannosaminyl-1,4-N-acetyl-D- glucosaminyldiphosphoundecaprenol  (cytosol)
   Genes: peg.3582

93. CDP-glycerol:poly(glycerophosphate) glycerophosphotransferase (rxn10192), EC 2.7.8.12
   45 CDPglycerol + N-Acetyl-beta-D-mannosaminyl-1,4-N-acetyl-D- glucosaminyldiphosphoundecaprenol <=> 45 CMP + Prenol-45n teichoic acid  (cytosol)
   Genes: peg.3579 and peg.3583

94. Poly(glycerol-phosphate) alpha-glucosyltransferase (rxn10193), EC 2.4.1.52
   45 UDP-glucose + Prenol-45n teichoic acid <=> 45 UDP + Prenol-45n teichoic acid-glucose substituted  (cytosol)
   Genes: peg.3580

95. Teichoic acid (unsubstituted) export (rxn10194), EC 3.6.3.40
   Prenol-45n teichoic acid + Peptidoglycan polymer (n-1 subunits) <=> Undecaprenylphosphate + glycerol teichoic acid (n=45), linked, unsubstituted  (cytosol)
   Genes: peg.3577 and peg.3578

96. Teichoic acid (D-alanine substituted) export (rxn10196), EC 3.6.3.40
   Prenol-45n teichoic acid-alanine substituted + Peptidoglycan polymer (n-1 subunits) <=> Undecaprenylphosphate + glycerol teichoic acid (n=45), linked, D-ala substituted  (cytosol)
   Genes: peg.3577 and peg.3578

97. D-alanine-poly(phosphoribitol) ligase (rxn10191), EC 6.1.1.13
   45 ATP + 45 D-Alanine + Prenol-45n teichoic acid => 45 PPi + 45 AMP + Prenol-45n teichoic acid-alanine substituted  (cytosol)
   Genes: peg.3855 and peg.3856 and peg.3857 and peg.3858

98. NAD kinase (dTTP) (rxn10060), EC 2.7.1.23
   NAD + TTP <=> NADP + dTDP  (cytosol)
   Genes: peg.1162

99. dTTP:cytidine 5'-phosphotransferase (rxn01515), EC 2.7.1.48
   TTP + Cytidine <=> CMP + dTDP  (cytosol)
   Genes: peg.2736

100. UDP-N-acetylglucosamine-N-acetylmuramyl-(pentapeptide)pyrophosphoryl-undecaprenol N-acetylglucosamine transferase (rxn03933), EC 2.4.1.227
   UDP-N-acetylglucosamine + MurAc(oyl-L-Ala-D-gamma-Glu-L-Lys-D-Ala-D-Ala)-diphospho- undecaprenol <=> UDP + Undecaprenyl-diphospho-N-acetylmuramoyl-(N-acetylglucosamine)-L-alanyl-gamma-D-glutamyl-L-lysyl-D-alanyl-D-alanine  (cytosol)
   Genes: peg.1524

101. Undecaprenyl-diphospho-N-acetylmuramoyl-(N-acetylglucosamine)- (rxn03407), EC 6.3.1.2
   ATP + NH3 + Undecaprenyl-diphospho-N-acetylmuramoyl-(N-acetylglucosamine)-L-alanyl-gamma-D-glutamyl-L-lysyl-D-alanyl-D-alanine => ADP + Phosphate + H+ + Undecaprenyl-diphospho-N-acetylmuramoyl-(N-acetylglucosamine)-L-alanyl-D-isoglutaminyl-L-lysyl-D-alanyl-D-alanine  (cytosol)
   Genes: peg.1750

102. guanylate kinase (GMP:dATP) (rxn09562), EC 2.7.4.8
   dATP + GMP <=> GDP + dADP  (cytosol)
   Genes: peg.1570

103. dATP:cytidine 5'-phosphotransferase (rxn01128), EC 2.7.1.48
   dATP + Cytidine <=> CMP + dADP  (cytosol)
   Genes: peg.2736

104. ATP:nucleoside-diphosphate phosphatransferase (rxn00839), EC 2.7.4.6
   ATP + dADP <=> ADP + dATP  (cytosol)
   Genes: peg.2277

105. DNA synthesis (rxn05294)
   0.884 dATP + 0.6692 dGTP + 0.6684 dCTP + 0.8807 TTP <=> 3.1023 PPi + DNA  (cytosol)
   Genes: (peg.1 and peg.1573 and peg.1596 and peg.1614 and peg.1661 and peg.1812 and peg.1813 and peg.19 and peg.2 and peg.2055 and peg.2111 and peg.2325 and peg.2326 and peg.2525 and peg.2559 and peg.2901 and peg.31 and peg.3638 and peg.4050 and peg.6 and peg.662 and peg.663 and peg.7) or (peg.1 and peg.1573 and peg.1596 and peg.1614 and peg.1661 and peg.1812 and peg.1813 and peg.19 and peg.2 and peg.2055 and peg.2111 and peg.2325 and peg.2326 and peg.2525 and peg.2559 and peg.2901 and peg.31 and peg.4050 and peg.4096 and peg.6 and peg.662 and peg.663 and peg.7) or (peg.1 and peg.1573 and peg.1596 and peg.1614 and peg.1661 and peg.1812 and peg.1813 and peg.19 and peg.2 and peg.2055 and peg.2283 and peg.2325 and peg.2326 and peg.2525 and peg.2559 and peg.2901 and peg.31 and peg.3638 and peg.4050 and peg.6 and peg.662 and peg.663 and peg.7) or (peg.1 and peg.1573 and peg.1596 and peg.1614 and peg.1661 and peg.1812 and peg.1813 and peg.19 and peg.2 and peg.2055 and peg.2283 and peg.2325 and peg.2326 and peg.2525 and peg.2559 and peg.2901 and peg.31 and peg.4050 and peg.4096 and peg.6 and peg.662 and peg.663 and peg.7) or (peg.1 and peg.1573 and peg.1596 and peg.1614 and peg.1812 and peg.1813 and peg.19 and peg.2 and peg.2055 and peg.2111 and peg.2325 and peg.2326 and peg.2525 and peg.2559 and peg.2901 and peg.2926 and peg.31 and peg.3638 and peg.4050 and peg.6 and peg.662 and peg.663 and peg.7) or (peg.1 and peg.1573 and peg.1596 and peg.1614 and peg.1812 and peg.1813 and peg.19 and peg.2 and peg.2055 and peg.2111 and peg.2325 and peg.2326 and peg.2525 and peg.2559 and peg.2901 and peg.2926 and peg.31 and peg.4050 and peg.4096 and peg.6 and peg.662 and peg.663 and peg.7) or (peg.1 and peg.1573 and peg.1596 and peg.1614 and peg.1812 and peg.1813 and peg.19 and peg.2 and peg.2055 and peg.2283 and peg.2325 and peg.2326 and peg.2525 and peg.2559 and peg.2901 and peg.2926 and peg.31 and peg.3638 and peg.4050 and peg.6 and peg.662 and peg.663 and peg.7) or (peg.1 and peg.1573 and peg.1596 and peg.1614 and peg.1812 and peg.1813 and peg.19 and peg.2 and peg.2055 and peg.2283 and peg.2325 and peg.2326 and peg.2525 and peg.2559 and peg.2901 and peg.2926 and peg.31 and peg.4050 and peg.4096 and peg.6 and peg.662 and peg.663 and peg.7)

106. dUTP:cytidine 5'-phosphotransferase (rxn01706), EC 2.7.1.48
   dUTP + Cytidine <=> CMP + dUDP  (cytosol)
   Genes: peg.2736

107. ATP:dTMP phosphotransferase (rxn01517), EC 2.7.4.4
   ATP + dUMP <=> ADP + dUDP  (cytosol)
   Genes: peg.1654

108. ATP:nucleoside-diphosphate phosphatransferase (rxn01353), EC 2.7.4.6
   ATP + dGDP <=> ADP + dGTP  (cytosol)
   Genes: peg.2277

109. dGTP:cytidine 5'-phosphotransferase (rxn01510), EC 2.7.1.48
   dGTP + Cytidine <=> CMP + dGDP  (cytosol)
   Genes: peg.2736

110. dCTP:cytidine 5'-phosphotransferase (rxn01705), EC 2.7.1.48
   dCTP + Cytidine <=> CMP + dCDP  (cytosol)
   Genes: peg.2736

111. UDP-N-acetylglucosamine-N-acetylmuramyl-(pentapeptide)pyrophosphoryl-undecaprenol N-acetylglucosamine transferase (rxn03408), EC 2.4.1.227
   UDP-N-acetylglucosamine + Undecaprenyl-diphospho-N-acetylmuramoyl-L-alanyl-D-glutamyl-meso-2-6-diaminopimeloyl-D-alanyl-D-alanine <=> UDP + Undecaprenyl-diphospho-N-acetylmuramoyl--N-acetylglucosamine-L-ala-D-glu-meso-2-6-diaminopimeloyl-D-ala-D-ala  (cytosol)
   Genes: peg.1524

112. Peptidoglycan subunit synthesis (rxn10199)
   Undecaprenyl-diphospho-N-acetylmuramoyl--N-acetylglucosamine-L-ala-D-glu-meso-2-6-diaminopimeloyl-D-ala-D-ala + Peptidoglycan polymer (n-1 subunits) <=> Bactoprenyl diphosphate + Peptidoglycan polymer (n subunits)  (cytosol)
   Genes: peg.2236

113. Undecaprenyl-diphospho-N-acetylmuramoyl-(N-acetylglucosamine)- (rxn03409), EC 6.3.1.2
   ATP + NH3 + Undecaprenyl-diphospho-N-acetylmuramoyl--N-acetylglucosamine-L-ala-D-glu-meso-2-6-diaminopimeloyl-D-ala-D-ala => ADP + Phosphate + H+ + Undecaprenyl-diphospho-N-acetylmuramoyl-(N-acetylglucosamine)-L-alanyl-D-glutaminyl-meso-2,6-diaminopimeloyl-D-alanyl-D-alanine  (cytosol)
   Genes: peg.1750

114. anteisoheptadecanoyl-CDPdiacylglycerol:sn-glycerol-3-phosphate 3-phosphatidyltransferase (rxn10260), EC 2.7.8.5
   Glycerol-3-phosphate + CDP-1,2-dianteisoheptadecanoylglycerol <=> CMP + Dianteisoheptadecanoylphosphatidylglycerophosphate  (cytosol)
   Genes: peg.1695

115. anteisoheptadecanoyl-Phosphatidylglycerophosphate phosphohydrolase (rxn10266), EC 3.1.3.27
   H2O + Dianteisoheptadecanoylphosphatidylglycerophosphate => Phosphate + H+ + Dianteisoheptadecanoylphosphatidylglycerol  (cytosol)
   Genes: INITIAL GAP FILLING

116. anteisoheptadecanoyl-cardiolipin synthase (rxn10338)
   2 Dianteisoheptadecanoylphosphatidylglycerol <=> Glycerol + Anteisoheptadecanoylcardiolipin (B. subtilis)  (cytosol)
   Genes: (peg.3666) or (peg.3731)

117. anteisopentadecanoyl-cardiolipin synthase (rxn10341)
   2 Dianteisopentadecanoylphosphatidylglycerol <=> Glycerol + Anteisopentadecanoylcardiolipin (B. subtilis)  (cytosol)
   Genes: (peg.3666) or (peg.3731)

118. stearoyl-cardiolipin synthase (rxn10336)
   2 Phosphatidylglycerol dioctadecanoyl <=> Glycerol + Stearoylcardiolipin (B. subtilis)  (cytosol)
   Genes: (peg.3666) or (peg.3731)

119. glycerol transport in/out via diffusion reversible (rxn05581)
   Glycerol [cytosol] <=> Glycerol [extracellular]
   Genes: peg.928

120. myristoyl-cardiolipin synthase (rxn10335)
   2 Phosphatidylglycerol ditetradecanoyl <=> Glycerol + Myristoylcardiolipin (B. subtilis)  (cytosol)
   Genes: (peg.3666) or (peg.3731)

121. anteisoheptadecanoyl-Diacylglycerol kinase (rxn10254), EC 2.7.1.107
   ATP + 1,2-Dianteisoheptadecanoyl-sn-glycerol <=> ADP + 1,2-dianteisoheptadecanoyl-sn-glycerol 3-phosphate  (cytosol)
   Genes: peg.2534

122. Lysophospholipase L1 (2-acylglycerophosphotidate, n-C12:0) (periplasm) (rxn08796), EC 3.1.1.5
   H2O + 1-dodecanoyl-sn-glycerol 3-phosphate <=> H+ + Glycerol-3-phosphate + ddca  (cytosol)
   Genes: peg.3054

123. Lysophospholipase L2 (2-acylglycerophosphotidate, n-C18:0) (rxn08822), EC 3.1.1.5
   H2O + 2-octadecanoyl-sn-glycerol 3-phosphate <=> H+ + Glycerol-3-phosphate + ocdca  (cytosol)
   Genes: peg.3054

124. myristoyl-glycerol-3-phosphate O-acyltransferase (rxn10203), EC 2.3.1.15
   Glycerol-3-phosphate + Myristoyl-CoA => CoA + 1-tetradecanoyl-sn-glycerol 3-phosphate  (cytosol)
   Genes: peg.1591 and peg.1810

125. myristoyl-1-acylglycerol-3-phosphate O-acyltransferase (rxn10212), EC 2.3.1.51
   Myristoyl-CoA + 1-tetradecanoyl-sn-glycerol 3-phosphate => CoA + 1,2-ditetradecanoyl-sn-glycerol 3-phosphate  (cytosol)
   Genes: peg.954

126. CDP-diacylglycerol synthetase (n-C14:0) (rxn08307), EC 2.7.7.41
   CTP + 1,2-ditetradecanoyl-sn-glycerol 3-phosphate <=> PPi + CDP-1,2-ditetradecanoylglycerol  (cytosol)
   Genes: peg.1657

127. Phosphatidylserine syntase (n-C14:0) (rxn09206), EC 2.7.8.8
   L-Serine + CDP-1,2-ditetradecanoylglycerol => CMP + H+ + phosphatidylserine ditetradecanoyl  (cytosol)
   Genes: peg.228

128. Phosphatidylserine decarboxylase (n-C14:0) (rxn09198), EC 4.1.1.65
   2 H+ + phosphatidylserine ditetradecanoyl <=> CO2 + phosphatidylethanolamine ditetradecanoyl  (cytosol)
   Genes: peg.230

129. Phosphatidylglycerol synthase (n-C14:0) (rxn09109), EC 2.7.8.5
   Glycerol-3-phosphate + CDP-1,2-ditetradecanoylglycerol <=> CMP + Phosphatidylglycerophosphate ditetradecanoyl  (cytosol)
   Genes: peg.1695

130. diacylglycerol kinase (n-C14:0) (rxn08295), EC 2.7.1.107
   ATP + 1,2-Diacyl-sn-glycerol ditetradecanoyl <=> ADP + 1,2-ditetradecanoyl-sn-glycerol 3-phosphate  (cytosol)
   Genes: peg.2534

131. Lysophospholipase L1 (2-acylglycerophosphotidate, n-C14:0) (periplasm) (rxn08797), EC 3.1.1.5
   H2O + 1-tetradecanoyl-sn-glycerol 3-phosphate <=> H+ + Glycerol-3-phosphate + Myristic acid  (cytosol)
   Genes: peg.3054

132. glycerol-3-phosphate acyltransferase (C16:0) (rxn08549), EC 2.3.1.15
   Glycerol-3-phosphate + Palmitoyl-ACP => ACP + 1-hexadecanoyl-sn-glycerol 3-phosphate  (cytosol)
   Genes: peg.1591 and peg.1810